Alanine and aspartate metabolism in Acinetobacter baumannii AB 2008 15 69
Subsystem of AGORA2 Acinetobacter baumannii AB 2008 15 69, a genome-scale metabolic model of Acinetobacter baumannii AB 2008 15 69, version 2.01. It holds 10 reactions and 18 genes.

1. Alanine Racemase (ALAR), EC 5.1.1.1
   L-alanine <-> D-alanine  (cytosol)
   Genes: 1221258.3.1267.peg or 1221258.3.2605.peg

2. D-alanine--D-alanine ligase (EC 6.3.2.4) (ALAALA)
   2 D-alanine + ATP -> ADP + D-Alanyl-D-alanine + H+ + phosphate  (cytosol)

3. D-Amino acid dehydrogenase (DAAD), EC 1.4.99.1
   D-alanine + FAD + H2O -> FADH2 + Ammonium + Pyruvate  (cytosol)
   Genes: B754_RS0113330 or B754_RS0108815

4. ala-L[c]:3-oxopropanoate aminotransferase (L_ALAOPAT), EC 2.6.1.18
   2-methyl-3-oxopropanoate + L-alanine <-> (S)-3-aminoisobutyric acid + Pyruvate  (cytosol)
   Genes: B754_RS0118675

5. Argininosuccinate Lyase (ARGSL), EC 4.3.2.1
   N(omega)-(L-Arginino)succinate <-> L-arginine + Fumarate  (cytosol)
   Genes: 1221258.3.1611_26.peg or 1221258.3.3184_25.peg

6. Argininosuccinate Synthase (ARGSS), EC 6.3.4.5
   L-aspartate + ATP + L-citrulline -> AMP + N(omega)-(L-Arginino)succinate + H+ + Diphosphate  (cytosol)
   Genes: 1221258.3.981_23.peg

7. Asparagine Synthase (Glutamine-Hydrolysing) (ASNS1), EC 6.3.5.4
   L-aspartate + ATP + L-glutamine + H2O -> AMP + L-asparagine + L-glutamate + H+ + Diphosphate  (cytosol)

8. L-Asparagine Amidohydrolase / Cyanoamino Acid Metabolism / Nitrogen Metabolism Ec:3.5.1.1 Ec:3.5.1.38 (r0127)
   L-asparagine + H2O -> L-aspartate + Ammonium  (cytosol)
   Genes: 1221258.3.3050_15.peg or 1221258.3.375_15.peg

9. L-aspartase (ASPT), EC 4.3.1.1
   L-aspartate -> Fumarate + Ammonium  (cytosol)
   Genes: B754_RS0101325

10. Aspartate Transaminase (ASPTA), EC 2.6.1.1
   2-Oxoglutarate + L-aspartate <-> L-glutamate + Oxaloacetate  (cytosol)
   Genes: 1221258.3.1652.peg or 1221258.3.1724.peg or 1221258.3.2113.peg or 1221258.3.3566.peg or 1221258.3.504.peg or 1221258.3.690.peg or 1221258.3.705.peg